Enterobacter-Hormaechei (paromita98/RECONSTRUCTION-OF-GENOME-SCALE-METABOLIC-MODEL): ubiquinol-8 biosynthesis (prokaryotic)
Organism: Enterobacter hormaechei
12 reactions and 3 genes.

- S-Adenosyl-L-methionine + 2-Hexaprenyl-6-methoxy-1,4-benzoquinone → H+ + S-Adenosyl-homocysteine + 2-Hexaprenyl-3-methyl-6-methoxy-1,4-benzoquinone in the cytosol. rxn03391 (EC 2.1.1.201), encoded by NZ_CP035385_1_210715_211467.
- S-Adenosyl-L-methionine + 2-Octaprenyl-6-hydroxyphenol ⇌ H+ + S-Adenosyl-homocysteine + 2-Octaprenyl-6-methoxyphenol in the cytosol. S-adenosyl-L-methionine:3-(all-trans-octaprenyl)benzene-1,2-diol 2-O-methyltransferase (EC 2.1.1.222), encoded by NZ_CP035385_1_3244493_3245200.
- S-Adenosyl-L-methionine + 3-Demethylubiquinone-9 ⇌ S-Adenosyl-homocysteine + Ubiquinone-9 in the cytosol. S-adenosyl-L-methionine:2-nonaprenyl-3-methyl-5-hydroxy-6-methoxy-1,4-benzoquinone 3-O-methyltransferase (EC 2.1.1.64), encoded by NZ_CP035385_1_3244493_3245200.
- S-Adenosyl-L-methionine + 2-Octaprenyl-3-methyl-5-hydroxy-6-methoxy-1,4-benzoquinol ⇌ H+ + S-Adenosyl-homocysteine + Ubiquinol-8 in the cytosol. 5-demethylubiquinone-8 methyltransferase (EC 2.1.1.64), encoded by NZ_CP035385_1_3244493_3245200.
- S-Adenosyl-L-methionine + 2-Octaprenyl-3-methyl-5-hydroxy-6-methoxy-1,4-benzoquinone ⇌ H+ + S-Adenosyl-homocysteine + Ubiquinone-8 in the cytosol. 3-demethylubiquinone-9 3-o-methyltransferase (EC 2.1.1.64), encoded by NZ_CP035385_1_3244493_3245200.
- S-Adenosyl-L-methionine + 3-Polyprenylcatechol ⇌ H+ + S-Adenosyl-homocysteine + 2-Polyprenyl-6-methoxyphenol in the cytosol. S-adenosyl-L-methionine:3-polyprenylcatechol 1-O-methyltransferase (EC 2.1.1.222), encoded by NZ_CP035385_1_3244493_3245200.
- S-Adenosyl-L-methionine + 2-Polyprenyl-3-methyl-5-hydroxy-6-methoxy-1,4-benzoquinone ⇌ H+ + S-Adenosyl-homocysteine + Q in the cytosol. R08781 (EC 2.1.1.64), encoded by NZ_CP035385_1_3244493_3245200.
- S-Adenosyl-L-methionine + 2-Octaprenyl-6-methoxy-1,4-benzoquinone → H+ + S-Adenosyl-homocysteine + 2-Octaprenyl-3-methyl-6-methoxy-1,4-benzoquinone in the cytosol. rxn03397_c0 (EC 2.1.1.201), encoded by NZ_CP035385_1_210715_211467.
- 4-Hydroxybenzoate + all-trans-Hexaprenyl diphosphate → PPi + H+ + 3-Hexaprenyl-4-hydroxybenzoate in the cytosol. rxn03894 (EC 2.5.1.39), encoded by NZ_CP035385_1_312536_313396.
- 4-Hydroxybenzoate + Solanesyl diphosphate → PPi + H+ + Nonaprenyl-4-hydroxybenzoate in the cytosol. solanesyl-diphosphate:4-hydroxybenzoate nonaprenyltransferase (EC 2.5.1.39), encoded by NZ_CP035385_1_312536_313396.
- S-Adenosyl-L-methionine + 2-Octaprenyl-6-methoxy-1,4-benzoquinol → H+ + S-Adenosyl-homocysteine + 2-Octaprenyl3-methyl-6-methoxy- 1,4-benzoquinol in the cytosol. 2-Octaprenyl-6-methoxy-benzoquinol methylase (EC 2.1.1.201), encoded by NZ_CP035385_1_210715_211467.
- S-Adenosyl-L-methionine + 2-Polyprenyl-6-methoxy-1,4-benzoquinone → H+ + S-Adenosyl-homocysteine + 2-Polyprenyl-3-methyl-6-methoxy-1,4-benzoquinone in the cytosol. R08774 (EC 2.1.1.201), encoded by NZ_CP035385_1_210715_211467.

Genes: NZ_CP035385_1_210715_211467, NZ_CP035385_1_3244493_3245200, NZ_CP035385_1_312536_313396